Pathway: Metabolic pathways - Oryzias latipes (Japanese medaka) (part 5 of 14)
KEGG pathway ola01100
Organism: Oryzias latipes (Japanese medaka) (Eukaryotes > Animals > Fishes > other Teleostei)
The steps and any description are KEGG's general ones. This genome's genes are matched to them by orthology.

Coenzyme A biosynthesis, pantothenate => CoA (module M00120, complete in this genome):
3) (R)-4'-Phosphopantothenoyl-L-cysteine <=> Pantetheine 4'-phosphate. (R)-4'-Phosphopantothenoyl-L-cysteine <=> Pantetheine 4'-phosphate + CO2 (R03269, EC 4.1.1.36). Catalysed by phosphopantothenoylcysteine decarboxylase: ppcdc (101163812).
4) Pantetheine 4'-phosphate <=> Dephospho-CoA. ATP + Pantetheine 4'-phosphate <=> Diphosphate + Dephospho-CoA (R03035, EC 2.7.7.3). Catalysed by phosphopantetheine adenylyltransferase / dephospho-CoA kinase: coasy (101173746).
5) Dephospho-CoA <=> CoA. ATP + Dephospho-CoA <=> ADP + CoA (R00130, EC 2.7.1.24). Catalysed by dephospho-CoA kinase: dcakd (101174229); phosphopantetheine adenylyltransferase / dephospho-CoA kinase: coasy.

Glycine cleavage system (module M00621, complete in this genome):
1) Glycine + Lipoylprotein <=> [Protein]-S8-aminomethyldihydrolipoyllysine + CO2 (R03425, EC 1.4.4.2). Catalysed by glycine cleavage system P protein (glycine dehydrogenase): gldc (101160738).
2) [Protein]-S8-aminomethyldihydrolipoyllysine + Tetrahydrofolate <=> Dihydrolipoylprotein + 5,10-Methylenetetrahydrofolate + Ammonia (R04125, EC 2.1.2.10). Catalysed by glycine cleavage system T protein (aminomethyltransferase): amt (101170344).
3) Dihydrolipoylprotein <=> Lipoylprotein. Dihydrolipoylprotein + NAD+ <=> Lipoylprotein + NADH + H+ (R03815, EC 1.8.1.4). Catalysed by dihydrolipoyl dehydrogenase: dld.
4) From the substrate of step 2: Glycine + Tetrahydrofolate <=> Ammonia + 5,10-Methylenetetrahydrofolate. Glycine + Tetrahydrofolate + NAD+ <=> 5,10-Methylenetetrahydrofolate + Ammonia + CO2 + NADH + H+ (R01221, EC 1.4.1.27). Catalysed by glycine cleavage system P protein (glycine dehydrogenase): gldc; dihydrolipoyl dehydrogenase: dld; glycine cleavage system T protein (aminomethyltransferase): amt; glycine cleavage system H protein: gcsha (101155190), gcshb (101156637).

Galactose degradation, Leloir pathway, galactose => alpha-D-glucose-1P (module M00632, complete in this genome):
1) D-Galactose <=> alpha-D-Galactose (R10619, EC 5.1.3.3). Catalysed by aldose 1-epimerase: galm (101166275).
2) alpha-D-Galactose <=> alpha-D-Galactose 1-phosphate. ATP + alpha-D-Galactose <=> ADP + alpha-D-Galactose 1-phosphate (R01092, EC 2.7.1.6). Catalysed by galactokinase: galk1 (101168444).
3) alpha-D-Galactose 1-phosphate + UDP-glucose <=> UDP-alpha-D-galactose + D-Glucose 1-phosphate. UDP-glucose + alpha-D-Galactose 1-phosphate <=> D-Glucose 1-phosphate + UDP-alpha-D-galactose (R00955, EC 2.7.7.12). Catalysed by UDPglucose--hexose-1-phosphate uridylyltransferase: galt (101163263).
4) UDP-alpha-D-galactose <=> UDP-glucose. UDP-glucose <=> UDP-alpha-D-galactose (R00291, EC 5.1.3.2). Catalysed by UDP-glucose 4-epimerase: gale (101158066).

Sulfoglycolipids biosynthesis, ceramide/1-alkyl-2-acylglycerol => sulfatide/seminolipid (module M00067, complete in this genome):
1) N-Acylsphingosine <=> Galactosylceramide. UDP-alpha-D-galactose + N-Acylsphingosine <=> UDP + Galactosylceramide (R01500, EC 2.4.1.47). Catalysed by ceramide galactosyltransferase: ugt8 (101156303).
2) Galactosylceramide <=> Sulfatide. 3'-Phosphoadenylyl sulfate + Galactosylceramide <=> Adenosine 3',5'-bisphosphate + Sulfatide (R04017, EC 2.8.2.11). Catalysed by galactosylceramide sulfotransferase: 101157945, gal3st1b (101159931), gal3st1a (101172086).
3) New starting compound: 1-Alkyl-2-acylglycerol <=> Galactosyl-1-alkyl-2-acylglycerol. 1-Alkyl-2-acylglycerol + UDP-alpha-D-galactose <=> Galactosyl-1-alkyl-2-acylglycerol + UDP (R10804, EC 2.4.1.47). Catalysed by ceramide galactosyltransferase: ugt8.
4) Galactosyl-1-alkyl-2-acylglycerol <=> Seminolipid. 3'-Phosphoadenylyl sulfate + Galactosyl-1-alkyl-2-acylglycerol <=> Adenosine 3',5'-bisphosphate + Seminolipid (R10805, EC 2.8.2.11). Catalysed by galactosylceramide sulfotransferase: 101157945, gal3st1b, gal3st1a.

Dermatan sulfate degradation (module M00076, complete in this genome):
1) Dermatan sulfate <=> (GalNAc)2 (GlcA)1 (LIdoA)1 (S)3. Reaction R07820. No gene is listed for this step.
2) (GalNAc)2 (GlcA)1 (LIdoA)1 (S)3 <=> (GalNAc)2 (GlcA)1 (LIdoA)1 (S)2. G13041 + H2O <=> G13042 + Sulfate (R07821, EC 3.1.6.13). Catalysed by iduronate 2-sulfatase: ids.
3) (GalNAc)2 (GlcA)1 (LIdoA)1 (S)2 <=> (GalNAc)2 (GlcA)1 (S)2. G13042 + H2O <=> G12336 + L-Iduronic acid (R07822, EC 3.2.1.76). Catalysed by L-iduronidase: idua.
4) (GalNAc)2 (GlcA)1 (S)2 <=> (GalNAc)2 (GlcA)1 (S)1. G12336 + H2O <=> G13043 + Sulfate (R07823, EC 3.1.6.12). Catalysed by arylsulfatase B: arsb (101169377).
5) (GalNAc)2 (GlcA)1 (S)1 <=> DWA-2. G13043 + H2O <=> DWA-2 + N-Acetylgalactosamine (R07824, EC 3.2.1.35). Catalysed by hyaluronoglucosaminidase: hyal6 (101155189), hyal2a (101155920), hyal3 (101159583), hyal2b (101161047), 101168117, hyal1 (101169103), spam1 (101170178), hyal4 (101170425).

Fatty acid biosynthesis, initiation (module M00082, complete in this genome):
1) Acetyl-CoA <=> Malonyl-CoA. ATP + Acetyl-CoA + HCO3- <=> ADP + Orthophosphate + Malonyl-CoA (R00742, EC 6.4.1.2). Catalysed by acetyl-CoA carboxylase / biotin carboxylase 2: acacb (101171338); acetyl-CoA carboxylase / biotin carboxylase 1: acaca (101155873).
2) Malonyl-CoA <=> Malonyl-[acyl-carrier protein]. Malonyl-CoA + Acyl-carrier protein <=> CoA + Malonyl-[acyl-carrier protein] (R01626, EC 2.3.1.39, 2.3.1.85). Catalysed by [acyl-carrier-protein] S-malonyltransferase: mcat (101172545); fatty acid synthase, animal type: fasn.
3) From the substrate of step 1: Acetyl-CoA <=> Acetyl-[acyl-carrier protein]. Acetyl-CoA + Acyl-carrier protein <=> CoA + Acetyl-[acyl-carrier protein] (R01624, EC 2.3.1.85). Catalysed by fatty acid synthase, animal type: fasn.
4) Acetyl-[acyl-carrier protein] + Malonyl-[acyl-carrier protein] <=> Acetoacetyl-[acp]. Reaction R04355 (fasn, oxsm), as in step 1 of module M00083.

Triacylglycerol biosynthesis (module M00089, complete in this genome):
1) sn-Glycerol 3-phosphate <=> 1-Acyl-sn-glycerol 3-phosphate. sn-Glycerol 3-phosphate + Acyl-CoA <=> 1-Acyl-sn-glycerol 3-phosphate + CoA (R00851, EC 2.3.1.15). Catalysed by glycerol-3-phosphate O-acyltransferase 1/2: gpat2 (101156981), gpam (101174228); glycerol-3-phosphate O-acyltransferase 3/4: gpat3 (101157182), gpat4 (101163833), agpat9l (101167873), gpat4 (101171838).
2) 1-Acyl-sn-glycerol 3-phosphate <=> Phosphatidate. Phosphatidate + CoA <=> 1-Acyl-sn-glycerol 3-phosphate + Acyl-CoA (R02241, EC 2.3.1.51). Catalysed by lysophosphatidate acyltransferase: agpat2 (101159762); lysocardiolipin and lysophospholipid acyltransferase: lclat1 (101155556); lysophospholipid acyltransferase 1/2: mboat1 (101157881), mboat2a (101170063); lysophosphatidic acid acyltransferase / lysophosphatidylinositol acyltransferase: agpat3 (101155591), agpat4 (101156844); lysophosphatidiate acyltransferase: agpat5 (101168733).
3) Phosphatidate <=> 1,2-Diacyl-sn-glycerol. Phosphatidate + H2O <=> 1,2-Diacyl-sn-glycerol + Orthophosphate (R02239, EC 3.1.3.4). Catalysed by phospholipid phosphatase: plpp2b (101156966), 101159828, ppap2d (101166135), plpp2a (101168661), 101171943, plpp1a (101172508), plpp3 (101173452); phosphatidate phosphatase LPIN: lpin2 (101158806), lpin2 (101161835), lpin1b (101166433), lpin1a (101171318), zgc:123305 (101174419).
4) 1,2-Diacyl-sn-glycerol <=> Triacylglycerol. Triacylglycerol + CoA <=> 1,2-Diacyl-sn-glycerol + Acyl-CoA (R02251, EC 2.3.1.20). Catalysed by diacylglycerol O-acyltransferase 1: 101155899, 101166984; diacylglycerol O-acyltransferase 2: mogat3b (101166733), dgat2 (101175675).

UDP-GlcNAc biosynthesis, eukaryotes, Fru-6P => UDP-GlcNAc (module M00892, complete in this genome):
1) D-Fructose 6-phosphate <=> D-Glucosamine 6-phosphate. L-Glutamine + D-Fructose 6-phosphate <=> L-Glutamate + D-Glucosamine 6-phosphate (R00768, EC 2.6.1.16). Catalysed by glutamine---fructose-6-phosphate transaminase (isomerizing): gfpt2 (101160918), gfpt1 (101170101).
2) D-Glucosamine 6-phosphate <=> N-Acetyl-D-glucosamine 6-phosphate. Acetyl-CoA + D-Glucosamine 6-phosphate <=> CoA + N-Acetyl-D-glucosamine 6-phosphate (R02058, EC 2.3.1.4). Catalysed by glucosamine-phosphate N-acetyltransferase: gnpnat1 (101164042).
3) N-Acetyl-D-glucosamine 6-phosphate <=> N-Acetyl-alpha-D-glucosamine 1-phosphate (R08193, EC 5.4.2.3). Catalysed by phosphoacetylglucosamine mutase: pgm3 (101157413).
4) N-Acetyl-alpha-D-glucosamine 1-phosphate <=> UDP-N-acetyl-alpha-D-glucosamine. UTP + N-Acetyl-alpha-D-glucosamine 1-phosphate <=> Diphosphate + UDP-N-acetyl-alpha-D-glucosamine (R00416, EC 2.7.7.23). Catalysed by UDP-N-acetylglucosamine/UDP-N-acetylgalactosamine diphosphorylase: uap1 (101158685), uap1l1 (101171264).

GPI-anchor remodeling (module M00983, complete in this genome):
1) C22970 <=> C22971. C22970 + H2O <=> C22971 + Hexadecanoic acid (R13398, EC 3.-.-.-). Catalysed by GPI inositol-deacylase: pgap1 (101174236).
2) C22971 <=> C22963. C22971 + H2O <=> C22963 + Ethanolamine phosphate (R13399, EC 3.1.-.-). Catalysed by ethanolamine phosphate phosphodiesterase: mppe1 (101174374).
3) C22963 <=> C22964. C22963 + H2O <=> C22964 + Unsaturated fatty acid (R13394, EC 3.1.1.-). Catalysed by post-GPI attachment to proteins factor 3: pgap3 (101169071).
4) C22964 <=> C22965. C22964 + Stearoyl-CoA <=> C22965 + CoA (R13396, EC 2.3.1.-). Catalysed by post-GPI attachment to proteins factor 2: 101159033, pgap2 (101163350).

Serine biosynthesis, glycerate-3P => serine (module M00020, complete in this genome):
1) 3-Phospho-D-glycerate <=> 3-Phosphonooxypyruvate. 3-Phospho-D-glycerate + NAD+ <=> 3-Phosphonooxypyruvate + NADH + H+ (R01513, EC 1.1.1.95). Catalysed by D-3-phosphoglycerate dehydrogenase / 2-oxoglutarate reductase: phgdh (101158150).
2) 3-Phosphonooxypyruvate <=> O-Phospho-L-serine. O-Phospho-L-serine + 2-Oxoglutarate <=> 3-Phosphonooxypyruvate + L-Glutamate (R04173, EC 2.6.1.52). Catalysed by phosphoserine aminotransferase: psat1 (101164157).
3) O-Phospho-L-serine <=> L-Serine. O-Phospho-L-serine + H2O <=> L-Serine + Orthophosphate (R00582, EC 3.1.3.3). Catalysed by phosphoserine phosphatase: psph (101167468).

GABA (gamma-Aminobutyrate) shunt (module M00027, complete in this genome):
1) L-Glutamate <=> 4-Aminobutanoate. L-Glutamate <=> 4-Aminobutanoate + CO2 (R00261, EC 4.1.1.15). Catalysed by glutamate decarboxylase: gad1 (101159146), 101168897, gad2 (101169246).
2) 4-Aminobutanoate <=> Succinate semialdehyde. 4-Aminobutanoate + 2-Oxoglutarate <=> Succinate semialdehyde + L-Glutamate (R01648, EC 2.6.1.19). Catalysed by 4-aminobutyrate aminotransferase / (S)-3-amino-2-methylpropionate transaminase: abat (101158322).
3) Succinate semialdehyde <=> Succinate. Succinate semialdehyde + NAD+ + H2O <=> Succinate + NADH + H+ (R00713, EC 1.2.1.24). Catalysed by succinate-semialdehyde dehydrogenase: aldh5a1 (101159164).

C10-C20 isoprenoid biosynthesis, non-plant eukaryotes (module M00367, complete in this genome):
1) Dimethylallyl diphosphate + Isopentenyl diphosphate <=> Geranyl diphosphate. Dimethylallyl diphosphate + Isopentenyl diphosphate <=> Diphosphate + Geranyl diphosphate (R01658, EC 2.5.1.1). Catalysed by farnesyl diphosphate synthase: fdps (101157393); geranylgeranyl diphosphate synthase, type III: ggps1 (101169557).
2) Geranyl diphosphate + Isopentenyl diphosphate <=> trans,trans-Farnesyl diphosphate. Geranyl diphosphate + Isopentenyl diphosphate <=> Diphosphate + trans,trans-Farnesyl diphosphate (R02003, EC 2.5.1.10). Catalysed by farnesyl diphosphate synthase: fdps; geranylgeranyl diphosphate synthase, type III: ggps1.
3) trans,trans-Farnesyl diphosphate + Isopentenyl diphosphate <=> Geranylgeranyl diphosphate. trans,trans-Farnesyl diphosphate + Isopentenyl diphosphate <=> Diphosphate + Geranylgeranyl diphosphate (R02061, EC 2.5.1.29). Catalysed by geranylgeranyl diphosphate synthase, type III: ggps1.

Inositol phosphate metabolism, Ins(1,3,4)P3 => phytate (module M00132, complete in this genome):
1) 1D-myo-Inositol 1,3,4-trisphosphate <=> 1D-myo-Inositol 1,3,4,6-tetrakisphosphate. ATP + 1D-myo-Inositol 1,3,4-trisphosphate <=> ADP + 1D-myo-Inositol 1,3,4,6-tetrakisphosphate (R03429, EC 2.7.1.159). Catalysed by inositol-1,3,4-trisphosphate 5/6-kinase / inositol-tetrakisphosphate 1-kinase: itpk1b (101157334).
2) 1D-myo-Inositol 1,3,4,6-tetrakisphosphate <=> 1D-myo-Inositol 1,3,4,5,6-pentakisphosphate. ATP + 1D-myo-Inositol 1,3,4,6-tetrakisphosphate <=> ADP + 1D-myo-Inositol 1,3,4,5,6-pentakisphosphate (R03478, EC 2.7.1.140). Catalysed by inositol-polyphosphate multikinase: ipmkb (101168158).
3) 1D-myo-Inositol 1,3,4,5,6-pentakisphosphate <=> Phytic acid. Phytic acid + ADP <=> 1D-myo-Inositol 1,3,4,5,6-pentakisphosphate + ATP (R05202, EC 2.7.1.158). Catalysed by inositol-pentakisphosphate 2-kinase: ippk (101165130).

Glycosaminoglycan biosynthesis, chondroitin sulfate backbone (module M00058, complete in this genome):
1) (Gal)2 (GlcA)1 (Xyl)1 (Ser)1 <=> (Gal)2 (GalNAc)1 (GlcA)1 (Xyl)1 (Ser)1. UDP-N-acetyl-D-galactosamine + G00157 <=> UDP + G00158 (R05929, EC 2.4.1.174). Catalysed by chondroitin sulfate N-acetylgalactosaminyltransferase 1/2: csgalnact2 (101155793), 101159591, csgalnact1a (101162617).
2) (Gal)2 (GalNAc)1 (GlcA)1 (Xyl)1 (Ser)1 <=> (Gal)2 (GalNAc)1 (GlcA)2 (Xyl)1 (Ser)1. UDP-D-glucuronate + G00158 <=> UDP + G00159 (R05931, EC 2.4.1.226). Catalysed by chondroitin polymerizing factor: chpfa (101155099); chondroitin polymerizing factor 2: chpf2 (101162559); chondroitin sulfate synthase: chsy1 (101157180).
3) (Gal)2 (GalNAc)1 (GlcA)2 (Xyl)1 (Ser)1 <=> (Gal)2 (GalNAc)2 (GlcA)2 (Xyl)1 (Ser)1. UDP-N-acetyl-D-galactosamine + G00159 <=> UDP + G00160 (R05932, EC 2.4.1.175). Catalysed by chondroitin polymerizing factor: chpfa; chondroitin sulfate synthase: chsy1.

Glycosaminoglycan biosynthesis, heparan sulfate backbone (module M00059, complete in this genome):
1) (Gal)2 (GlcA)1 (Xyl)1 (Ser)1 <=> (Gal)2 (GlcA)1 (GlcNAc)1 (Xyl)1 (Ser)1. UDP-N-acetyl-D-glucosamine + G00157 <=> UDP + G00162 (R05930, EC 2.4.1.223). Catalysed by alpha-1,4-N-acetylglucosaminyltransferase EXTL2: extl2 (101174221); alpha-1,4-N-acetylglucosaminyltransferase EXTL3: extl3 (101163453).
2) (Gal)2 (GlcA)1 (GlcNAc)1 (Xyl)1 (Ser)1 <=> (Gal)2 (GlcA)2 (GlcNAc)1 (Xyl)1 (Ser)1. UDP-D-glucuronate + G00162 <=> UDP + G00163 (R05935, EC 2.4.1.225). Catalysed by glucuronyl/N-acetylglucosaminyl transferase EXT1: 101164181, ext1b (101167217), ext1c (101169374); glucuronyl/N-acetylglucosaminyl transferase EXT2: ext2 (101163398).
3) (Gal)2 (GlcA)2 (GlcNAc)1 (Xyl)1 (Ser)1 <=> (Gal)2 (GlcA)2 (GlcNAc)2 (Xyl)1 (Ser)1. UDP-N-acetyl-D-glucosamine + G00163 <=> UDP + G00164 (R05936, EC 2.4.1.224). Catalysed by alpha-1,4-N-acetylglucosaminyltransferase EXTL3: extl3.

Creatine pathway (module M00047, complete in this genome):
1) L-Arginine <=> Guanidinoacetate. L-Arginine + Glycine <=> L-Ornithine + Guanidinoacetate (R00565, EC 2.1.4.1). Catalysed by glycine amidinotransferase: gatm (101156236).
2) Guanidinoacetate <=> Creatine. S-Adenosyl-L-methionine + Guanidinoacetate <=> S-Adenosyl-L-homocysteine + Creatine (R01883, EC 2.1.1.2). Catalysed by guanidinoacetate N-methyltransferase: gamt (101166292).
3) Creatine <=> Phosphocreatine. ATP + Creatine <=> ADP + Phosphocreatine (R01881, EC 2.7.3.2). Catalysed by creatine kinase: 101156742, ckmt1 (101164721); creatine kinase M-type: ckmb (101163677).
4) Phosphocreatine <=> Creatinine. Phosphocreatine <=> Creatinine + Orthophosphate (R07420). Non-enzymatic.

Acylglycerol degradation (module M00098, complete in this genome):
1) Triacylglycerol <=> 1,2-Diacyl-sn-glycerol. Triacylglycerol + H2O <=> 1,2-Diacyl-sn-glycerol + Fatty acid (R02250, EC 3.1.1.3). Catalysed by bile salt-stimulated lipase: cel.2 (101172670), 101172916, 101174676; patatin-like phospholipase domain-containing protein 3: pnpla3 (101164861); patatin-like phospholipase domain-containing protein 2: 101155345, 101155596, pnpla1 (101156893), pnpla2 (101168619); hepatic triacylglycerol lipase: lipca (101161868); endothelial lipase: lipg (101173311).
2) 1,2-Diacyl-sn-glycerol <=> 1-Acylglycerol. 1,2-Diacyl-sn-glycerol + H2O <=> 1-Acylglycerol + Fatty acid (R02687, EC 3.1.1.3). Catalysed by bile salt-stimulated lipase: cel.2, 101172916, 101174676; patatin-like phospholipase domain-containing protein 3: pnpla3; patatin-like phospholipase domain-containing protein 2: 101155345, 101155596, pnpla1, pnpla2; hepatic triacylglycerol lipase: lipca; endothelial lipase: lipg.
3) 1-Acylglycerol <=> Glycerol. 1-Acylglycerol + H2O <=> Glycerol + Fatty acid (R01351, EC 3.1.1.23). Catalysed by acylglycerol lipase: mgll (101169855); abhydrolase domain-containing protein 16A: abhd16a (101159041).

Propanoyl-CoA metabolism, propanoyl-CoA => succinyl-CoA (module M00741, complete in this genome):
1) Propanoyl-CoA <=> (S)-Methylmalonyl-CoA. ATP + Propanoyl-CoA + HCO3- <=> ADP + Orthophosphate + (S)-Methylmalonyl-CoA (R01859, EC 6.4.1.3). Catalysed by propionyl-CoA carboxylase alpha subunit: pcca (101175100); propionyl-CoA carboxylase beta subunit: pccb (101168086).
2) (S)-Methylmalonyl-CoA <=> (R)-Methylmalonyl-CoA. (R)-Methylmalonyl-CoA <=> (S)-Methylmalonyl-CoA (R02765, EC 5.1.99.1). Catalysed by methylmalonyl-CoA/ethylmalonyl-CoA epimerase: mcee (101169277).
3) (R)-Methylmalonyl-CoA <=> Succinyl-CoA (R00833, EC 5.4.99.2). Catalysed by methylmalonyl-CoA mutase: mmut (101161936).

UDP-Glc biosynthesis, Glc => UDP-Glc (module M00549, complete in this genome):
1) alpha-D-Glucose <=> alpha-D-Glucose 6-phosphate. Reaction R01786 (101156878, 101157032, 101164634, 101165960, hk2, gck), as in step 1 of module M00001.
2) alpha-D-Glucose 6-phosphate <=> D-Glucose 1-phosphate. D-Glucose 1-phosphate <=> alpha-D-Glucose 6-phosphate (R00959, EC 5.4.2.2). Catalysed by phosphoglucomutase: 101175508, pgm1 (101175638); phosphoglucomutase / phosphopentomutase: pgm2 (101164775).
3) D-Glucose 1-phosphate <=> UDP-glucose. UTP + D-Glucose 1-phosphate <=> Diphosphate + UDP-glucose (R00289, EC 2.7.7.9). Catalysed by UTP--glucose-1-phosphate uridylyltransferase: ugp2b (101168232), 101169415.

Betaine biosynthesis, choline => betaine (module M00555, complete in this genome):
1) Choline <=> Betaine aldehyde. Choline + Acceptor <=> Betaine aldehyde + Reduced acceptor (R01025, EC 1.1.99.1). Catalysed by choline dehydrogenase: chdh (101161152).
2) Betaine aldehyde <=> Betaine. Betaine aldehyde + NAD+ + H2O <=> Betaine + NADH + 2 H+ (R02565, EC 1.2.1.8). Catalysed by aldehyde dehydrogenase family 7 member A1: aldh7a1. Alternatively: Betaine aldehyde + NADP+ + H2O <=> Betaine + NADPH + 2 H+ (R02566, EC 1.2.1.8). Catalysed by aldehyde dehydrogenase family 7 member A1: aldh7a1.

Glycosphingolipid biosynthesis, ganglio series, LacCer => GT3 (module M00069, complete in this genome):
1) Lactosylceramide <=> GM3. CMP-N-acetylneuraminate + Lactosylceramide <=> CMP + GM3 (R05937, EC 2.4.3.9). Catalysed by lactosylceramide alpha-2,3-sialyltransferase (sialyltransferase 9): st3gal5 (101156587).
2) GM3 <=> GD3. CMP-N-acetylneuraminate + GM3 <=> CMP + GD3 (R05940, EC 2.4.3.8). Catalysed by alpha-N-acetylneuraminate alpha-2,8-sialyltransferase (sialyltransferase 8A): st8sia1 (100049518).
3) GD3 <=> GT3. CMP-N-acetylneuraminate + GD3 <=> CMP + GT3 (R05947, EC 2.4.3.8). Catalysed by alpha-N-acetyl-neuraminate alpha-2,8-sialyltransferase (sialyltransferase 8E): st8sia5 (100049383); alpha-N-acetylneuraminate alpha-2,8-sialyltransferase (sialyltransferase 8A): st8sia1.

Phosphatidylcholine (PC) biosynthesis, choline => PC (module M00090, complete in this genome):
1) Choline <=> Choline phosphate. ATP + Choline <=> ADP + Choline phosphate (R01021, EC 2.7.1.32). Catalysed by choline/ethanolamine kinase: chkb (101159912), chka (101161031).
2) Choline phosphate <=> CDP-choline. CTP + Choline phosphate <=> Diphosphate + CDP-choline (R01890, EC 2.7.7.15). Catalysed by choline-phosphate cytidylyltransferase: pcyt1aa (101157809), pcyt1bb (101162151), pcyt1ba (101166014).
3) CDP-choline <=> Phosphatidylcholine. CDP-choline + 1,2-Diacyl-sn-glycerol <=> CMP + Phosphatidylcholine (R01321, EC 2.7.8.2). Catalysed by diacylglycerol cholinephosphotransferase: chpt1 (101173516).

Phosphatidylethanolamine (PE) biosynthesis, ethanolamine => PE (module M00092, complete in this genome):
1) Ethanolamine <=> Ethanolamine phosphate. ATP + Ethanolamine <=> ADP + Ethanolamine phosphate (R01468, EC 2.7.1.82). Catalysed by ethanolamine kinase: etnk2 (101173857), etnk1 (101174551), 101175315; choline/ethanolamine kinase: chkb, chka.
2) Ethanolamine phosphate <=> CDP-ethanolamine. CTP + Ethanolamine phosphate <=> Diphosphate + CDP-ethanolamine (R02038, EC 2.7.7.14). Catalysed by ethanolamine-phosphate cytidylyltransferase: pcyt2 (101171141), 101172414.
3) CDP-ethanolamine <=> Phosphatidylethanolamine. CDP-ethanolamine + 1,2-Diacyl-sn-glycerol <=> CMP + Phosphatidylethanolamine (R02057, EC 2.7.8.1). Catalysed by ethanolaminephosphotransferase: selenoi (101163703).

Glycogen biosynthesis, glucose-1P => glycogen/starch (module M00854, complete in this genome):
1) D-Glucose 1-phosphate <=> UDP-glucose. Reaction R00289 (ugp2b, 101169415), as in step 3 of module M00549.
2) UDP-glucose <=> Amylose. UDP-glucose + Amylose <=> UDP + Amylose (R00292, EC 2.4.1.11). Catalysed by glycogen synthase: gys1 (101155437), gys2 (101163866); glycogenin: gyg1b (101157097), gyg1a (101169002), gyg2 (101169587).
3) From the substrate of step 1: D-Glucose 1-phosphate <=> ADP-glucose. Reaction R00948. No gene is listed for this step.
4) ADP-glucose <=> Amylose. Reaction R02421. No gene is listed for this step.
5) Amylose <=> Starch (R02110, EC 2.4.1.18). Catalysed by 1,4-alpha-glucan branching enzyme: gbe1b (101172672).

Lipoic acid biosynthesis, animals and bacteria, octanoyl-ACP => dihydrolipoyl-H => dihydrolipoyl-E2 (module M00883, complete in this genome):
1) Octanoyl-[acp] <=> [Glycine cleavage system H]-N6-octanoyl-L-lysine. Octanoyl-[acp] + Glycine cleavage system H <=> [Glycine cleavage system H]-N6-octanoyl-L-lysine + Acyl-carrier protein (R12428, EC 2.3.1.181). Catalysed by lipoyl(octanoyl) transferase 2: lipt2 (101175376).
2) [Glycine cleavage system H]-N6-octanoyl-L-lysine <=> Dihydrolipoylprotein. [Glycine cleavage system H]-N6-octanoyl-L-lysine + [Fe-S] cluster scaffold protein carrying a [4Fe-4S]2+ cluster + 2 S-Adenosyl-L-methionine + 2 Reduced [2Fe-2S] ferredoxin + 8 H+ <=> Dihydrolipoylprotein + [Fe-S] cluster scaffold protein + 2 Hydrogen sulfide + 4 Fe2+ + 2 L-Methionine + 2 5'-Deoxyadenosine + 2 Oxidized [2Fe-2S] ferredoxin (R12424, EC 2.8.1.8). Catalysed by lipoyl synthase: lias (101165533).
3) Dihydrolipoylprotein <=> Enzyme N6-(dihydrolipoyl)lysine. Dihydrolipoylprotein + Lipoyl-carrier protein E2 <=> Glycine cleavage system H + Enzyme N6-(dihydrolipoyl)lysine (R12432, EC 2.3.1.204). Catalysed by lipoyltransferase 1: lipt1 (101156801).

Betaine metabolism, animals, betaine => glycine (module M00974, complete in this genome):
1) Betaine <=> N,N-Dimethylglycine. Betaine + L-Homocysteine <=> N,N-Dimethylglycine + L-Methionine (R02821, EC 2.1.1.5). Catalysed by betaine-homocysteine S-methyltransferase: 101157623, bhmt (101175580).
2) N,N-Dimethylglycine <=> Sarcosine. N,N-Dimethylglycine + Tetrahydrofolate + Electron-transferring flavoprotein <=> Sarcosine + 5,10-Methylenetetrahydrofolate + Reduced electron-transferring flavoprotein (R01565, EC 1.5.8.4). Catalysed by dimethylglycine dehydrogenase: dmgdh (101169624).
3) Sarcosine <=> Glycine. Sarcosine + Tetrahydrofolate + Electron-transferring flavoprotein <=> Glycine + 5,10-Methylenetetrahydrofolate + Reduced electron-transferring flavoprotein (R00611, EC 1.5.8.3). Catalysed by sarcosine dehydrogenase: sardh (101171504).

GDP-Man biosynthesis, Man => GDP-Man (module M01015, complete in this genome):
1) D-Mannose <=> D-Mannose 6-phosphate. ATP + D-Mannose <=> ADP + D-Mannose 6-phosphate (R01326, EC 2.7.1.1). Catalysed by hexokinase: 101156878, 101157032, 101164634, 101165960, hk2.
2) D-Mannose 6-phosphate <=> D-Mannose 1-phosphate (R01818, EC 5.4.2.8). Catalysed by phosphomannomutase: pmm2 (101157104), pmm1 (101169859).
3) D-Mannose 1-phosphate <=> GDP-mannose. GTP + D-Mannose 1-phosphate <=> Diphosphate + GDP-mannose (R00885, EC 2.7.7.13). Catalysed by mannose-1-phosphate guanylyltransferase: gmppaa (101154855), gmppb (101163000).

Lactosylceramide biosynthesis (module M00066, complete in this genome):
1) N-Acylsphingosine <=> Glucosylceramide. UDP-glucose + N-Acylsphingosine <=> UDP + Glucosylceramide (R01497, EC 2.4.1.80). Catalysed by ceramide glucosyltransferase: ugcg (101173189).
2) Glucosylceramide <=> Lactosylceramide. Glucosylceramide + UDP-alpha-D-galactose <=> Lactosylceramide + UDP (R03354, EC 2.4.1.274). Catalysed by beta-1,4-galactosyltransferase 6: b4galt6 (101160972); beta-1,4-galactosyltransferase 5: b4galt5 (101162446).

Glutathione biosynthesis, glutamate => glutathione (module M00118, complete in this genome):
1) L-Glutamate <=> gamma-L-Glutamyl-L-cysteine. ATP + L-Glutamate + L-Cysteine <=> ADP + Orthophosphate + gamma-L-Glutamyl-L-cysteine (R00894, EC 6.3.2.2). Catalysed by glutamate---cysteine ligase catalytic subunit: gclc (101169230); glutamate---cysteine ligase regulatory subunit: gclm (101162516).
2) gamma-L-Glutamyl-L-cysteine <=> Glutathione. ATP + gamma-L-Glutamyl-L-cysteine + Glycine <=> ADP + Orthophosphate + Glutathione (R00497, EC 6.3.2.3). Catalysed by glutathione synthase: gss (101170676).

Cholecalciferol biosynthesis (module M00103, complete in this genome):
1) 7-Dehydrocholesterol <=> Vitamin D3. 7-Dehydrocholesterol + hn <=> Vitamin D3 (R03311). Non-enzymatic.
2) Vitamin D3 <=> Calcidiol. Calcidiol + [Oxidized NADPH---hemoprotein reductase] + H2O <=> Vitamin D3 + [Reduced NADPH---hemoprotein reductase] + Oxygen (R03611, EC 1.14.14.24). Catalysed by vitamin D 25-hydroxylase: cyp2r1 (101164878).
3) Calcidiol <=> Calcitriol. Calcidiol + 2 Reduced adrenal ferredoxin + 2 H+ + Oxygen <=> Calcitriol + Oxidized adrenal ferredoxin + H2O (R03610, EC 1.14.15.18). Catalysed by calcidiol 1-monooxygenase (25-hydroxyvitamin D3 1alpha-hydroxylase): cyp27b1 (101172325).

Sphingosine degradation (module M00100, complete in this genome):
1) Sphingosine <=> Sphingosine 1-phosphate. Sphingosine + ATP <=> Sphingosine 1-phosphate + ADP (R01926, EC 2.7.1.91). Catalysed by sphingosine kinase: sphk2 (101160262), 101160322, sphk1 (101167592).
2) Sphingosine 1-phosphate <=> Ethanolamine phosphate. Sphingosine 1-phosphate <=> Ethanolamine phosphate + Hexadecenal (R06516, EC 4.1.2.27). Catalysed by sphinganine-1-phosphate aldolase: sgpl1 (101156524).

Glycosphingolipid biosynthesis, lacto-series, LacCer => Lc4Cer (module M00070, complete in this genome):
1) Lactosylceramide <=> Lc3Cer. UDP-N-acetyl-D-glucosamine + Lactosylceramide <=> UDP + Lc3Cer (R05971, EC 2.4.1.206). Catalysed by beta-1,3-N-acetylglucosaminyltransferase 5: b3gnt5b (101164751).
2) Lc3Cer <=> Lc4Cer. UDP-D-galactose + Lc3Cer <=> UDP + Lc4Cer (R06006, EC 2.4.1.86). Catalysed by beta-1,3-galactosyltransferase 1: b3galt1b (101156539), 101163306; beta-1,3-galactosyltransferase 2: b3galt2 (101155918), 101162806, 101162910, b3galt8 (101170566), 101174725, 105357992.

Glycogen degradation, glycogen => glucose-6P (module M00855, complete in this genome):
1) Starch <=> D-Glucose 1-phosphate. Starch + Orthophosphate <=> Amylose + D-Glucose 1-phosphate (R02111, EC 2.4.1.1). Catalysed by glycogen phosphorylase: pygl (101158492), pygma (101169133), pygb (101170949), pygmb (101171113); glycogen debranching enzyme: agla (101163765).
2) D-Glucose 1-phosphate <=> D-Glucose 6-phosphate (R08639, EC 5.4.2.2). Catalysed by phosphoglucomutase: 101175508, pgm1.

GDP-L-Fuc biosynthesis, GDP-Man => GDP-L-Fuc (module M01016, complete in this genome):
1) GDP-mannose <=> GDP-4-dehydro-6-deoxy-D-mannose. GDP-mannose <=> GDP-4-dehydro-6-deoxy-D-mannose + H2O (R00888, EC 4.2.1.47). Catalysed by GDPmannose 4,6-dehydratase: gmds (101160546).
2) GDP-4-dehydro-6-deoxy-D-mannose <=> GDP-L-fucose. GDP-L-fucose + NADP+ <=> GDP-4-dehydro-6-deoxy-D-mannose + NADPH + H+ (R05692, EC 1.1.1.271). Catalysed by GDP-L-fucose synthase: tsta3 (101160059).

GDP-L-Fuc biosynthesis, L-Fuc => GDP-L-Fuc (module M01001, complete in this genome):
1) L-Fucose <=> L-Fucose 1-phosphate. ATP + L-Fucose <=> ADP + L-Fucose 1-phosphate (R03161, EC 2.7.1.52). Catalysed by fucokinase: fcsk (101172159).
2) L-Fucose 1-phosphate <=> GDP-L-fucose. GTP + L-Fucose 1-phosphate <=> Diphosphate + GDP-L-fucose (R01951, EC 2.7.7.30). Catalysed by fucose-1-phosphate guanylyltransferase: fpgt (101161043).

Bile acid biosynthesis, cholesterol => cholate/chenodeoxycholate (module M00104, partly present):
1) Cholesterol <=> 7alpha-Hydroxycholesterol. Cholesterol + Oxygen + [Reduced NADPH---hemoprotein reductase] <=> 7alpha-Hydroxycholesterol + [Oxidized NADPH---hemoprotein reductase] + H2O (R01463, EC 1.14.14.23). Catalysed by cholesterol 7alpha-monooxygenase: cyp7a1 (101160349).
2) 7alpha-Hydroxycholesterol <=> 7alpha-Hydroxycholest-4-en-3-one. 7alpha-Hydroxycholesterol + NAD+ <=> 7alpha-Hydroxycholest-4-en-3-one + NADH + H+ (R04263, EC 1.1.1.181). Catalysed by cholest-5-ene-3beta,7alpha-diol 3beta-dehydrogenase: 101172816, 105356506.
3) 7alpha-Hydroxycholest-4-en-3-one <=> 4-Cholesten-7alpha,12alpha-diol-3-one. 7alpha-Hydroxycholest-4-en-3-one + [Reduced NADPH---hemoprotein reductase] + Oxygen <=> 4-Cholesten-7alpha,12alpha-diol-3-one + [Oxidized NADPH---hemoprotein reductase] + H2O (R04826, EC 1.14.14.139). Catalysed by sterol 12-alpha-hydroxylase: 101157008.
4) 4-Cholesten-7alpha,12alpha-diol-3-one <=> 7alpha,12alpha-Dihydroxy-5beta-cholestan-3-one. 7alpha,12alpha-Dihydroxy-5beta-cholestan-3-one + NADP+ <=> 4-Cholesten-7alpha,12alpha-diol-3-one + NADPH + H+ (R04823, EC 1.3.1.3). Catalysed by 3-oxo-5-beta-steroid 4-dehydrogenase: 101170970, 101175316.
5) 7alpha,12alpha-Dihydroxy-5beta-cholestan-3-one <=> 3alpha,7alpha,12alpha-Trihydroxy-5beta-cholestane. Reaction R04824 or R04825. No gene is listed for this step.
6) 3alpha,7alpha,12alpha-Trihydroxy-5beta-cholestane <=> 3alpha,7alpha,12alpha,26-Tetrahydroxy-5beta-cholestane. 3alpha,7alpha,12alpha-Trihydroxy-5beta-cholestane + Oxygen + 2 H+ + 2 Reduced adrenal ferredoxin <=> 3alpha,7alpha,12alpha,26-Tetrahydroxy-5beta-cholestane + H2O + 2 Oxidized adrenal ferredoxin (R04807, EC 1.14.15.15). Catalysed by cholestanetriol 26-monooxygenase: 101156051, cyp27a2 (101160538), cyp27a3 (101175691).
7) 3alpha,7alpha,12alpha,26-Tetrahydroxy-5beta-cholestane <=> 3alpha,7alpha,12alpha-Trihydroxy-5beta-cholestan-26-al (R08759, EC 1.14.15.15). Catalysed by cholestanetriol 26-monooxygenase: 101156051, cyp27a2, cyp27a3.
